One subsystem of Lactobacillus salivarius strain NCIMB702343 (Tjmoutinho/Lactobacillus), a genome-scale metabolic model of Ligilactobacillus salivarius: 6 reactions and 1 gene.
The model file names no subsystems; reactions are grouped by the subsystem or pathway that their identifiers have in BiGG, VMH, KEGG or MetaCyc, so a group may be only a fragment of its pathway.

1. hydroxycinnamoyl-CoA:anthocyanidin 3,5-diglucoside 5-O-glucoside-6'''-O-hydroxycinnamoyltransferase, EC 2.3.1.153
   4-Coumaroyl-CoA + Pelargonin ⇌ CoA + Pelargonidin 3-O-beta-D-glucoside 5-O-(6-coumaroyl-beta-D-glucoside)  (cytosol)
   Genes: 1624__SBML_DOT-SBML_DOT__peg_._1843

2. hydroxycinnamoyl-CoA:anthocyanidin 3,5-diglucoside 5-O-glucoside-6'''-O-hydroxycinnamoyltransferase, EC 2.3.1.153
   Caffeoyl-CoA + Cyanin ⇌ CoA + Cyanidin 3-glucoside 5-caffeoylglucoside  (cytosol)
   Genes: 1624__SBML_DOT-SBML_DOT__peg_._1843

3. hydroxycinnamoyl-CoA:anthocyanidin 3,5-diglucoside 5-O-glucoside-6'''-O-hydroxycinnamoyltransferase, EC 2.3.1.153
   Caffeoyl-CoA + Delphin ⇌ CoA + Delphinidin 3-glucoside 5-caffoyl-glucoside  (cytosol)
   Genes: 1624__SBML_DOT-SBML_DOT__peg_._1843

4. hydroxycinnamoyl-CoA:anthocyanidin 3,5-diglucoside 5-O-glucoside-6'''-O-hydroxycinnamoyltransferase, EC 2.3.1.153
   4-Coumaroyl-CoA + Delphin ⇌ CoA + Delphinidin 3-O-beta-D-glucoside 5-O-(6-coumaroyl-beta-D-glucoside)  (cytosol)
   Genes: 1624__SBML_DOT-SBML_DOT__peg_._1843

5. hydroxycinnamoyl-CoA:anthocyanidin 3,5-diglucoside 5-O-glucoside-6'''-O-hydroxycinnamoyltransferase, EC 2.3.1.153
   Caffeoyl-CoA + Pelargonin ⇌ CoA + Pelargonidin 3-glucoside 5-caffeoylglucoside  (cytosol)
   Genes: 1624__SBML_DOT-SBML_DOT__peg_._1843

6. hydroxycinnamoyl-CoA:anthocyanidin 3,5-diglucoside 5-O-glucoside-6'''-O-hydroxycinnamoyltransferase, EC 2.3.1.153
   4-Coumaroyl-CoA + Cyanin ⇌ CoA + Cyanidin 3-O-beta-D-glucoside 5-O-(6-coumaroyl-beta-D-glucoside)  (cytosol)
   Genes: 1624__SBML_DOT-SBML_DOT__peg_._1843

Subsystem: Anthocyanin biosynthesis